Biotin metabolism in Bacillus amyloliquefaciens DSM 7 = ATCC 23350
Subsystem of KBase model GCF_000196735.1, a genome-scale metabolic model of Bacillus amyloliquefaciens DSM 7 = ATCC 23350. It holds 4 reactions and 4 genes.
The model file names no subsystems; reactions are grouped by the subsystem or pathway that their identifiers have in BiGG, VMH, KEGG or MetaCyc, so a group may be only a fragment of its pathway.

reaction | equation | compartment | EC | gene rule | PMID
6-Carboxyhyxanoate:CoA ligase (AMP-forming) | ATP + CoA + Pimelate -> PPi + AMP + H+ + Pimeloyl-CoA | cytosol | 6.2.1.14 | BAMF_RS30275 | -
6-Carboxyhexanoyl-CoA:L-alanine C-carboxyhexanoyltransferase (decarboxylating) | L-Alanine + H+ + Pimeloyl-CoA -> CoA + CO2 + 8-Amino-7-oxononanoate | cytosol | 2.3.1.47 | BAMF_RS30265 | -
S-Adenosyl-L-methionine:8-amino-7-oxononanoate aminotransferase | S-Adenosyl-L-methionine + 8-Amino-7-oxononanoate <-> 7-8-Diaminononanoate + S-Adenosyl-4-methylthio-2-oxobutanoate | cytosol | 2.6.1.62 | BAMF_RS30270 | -
7,8-Diaminononanoate:carbon-dioxide cyclo-ligase | ATP + CO2 + 7-8-Diaminononanoate -> ADP + Phosphate + 3 H+ + Dethiobiotin | cytosol | 6.3.3.3 | BAMF_RS30260 | -

Genes: BAMF_RS30270, BAMF_RS30275, BAMF_RS30260, BAMF_RS30265